Cardiolipin Biosynthesis CL(i-12:0/a-13:0/a-21:0/i-21:0)[rac] (SMP0356911)

Organism: Homo sapiens
Category: Metabolite Pathway / Metabolic

Reactions among these elements
1. Dihydroxyacetone phosphate + NADH => Glycerol 3-phosphate + NAD; catalyst: Glycerol-3-phosphate dehydrogenase [NAD(+)], cytoplasmic (GPD1)
2. Isododecanoyl-CoA + Glycerol 3-phosphate => Coenzyme A + LysoPA(i-12:0/0:0); catalyst: Glycerol-3-phosphate acyltransferase (GPAM)
3. LysoPA(i-12:0/0:0) + Anteisotridecanoyl-CoA => PA(i-12:0/a-13:0) + Coenzyme A; catalyst: 1-Acyl-sn-glycerol-3-phosphate acyltransferase epsilon (AGPAT5)
4. Cytidine triphosphate + PA(i-12:0/a-13:0) => Pyrophosphate + CDP-DG(i-12:0/a-13:0); catalyst: Phosphatidate cytidylyltransferase 2 (CDS2)
5. CDP-DG(i-12:0/a-13:0) + Glycerol 3-phosphate => PGP(i-12:0/a-13:0) + Cytidine monophosphate; catalyst: CDP-diacylglycerol--glycerol-3-phosphate 3-phosphatidyltransferase, mitochondrial (PGS1)

Proteins
Glycerol-3-phosphate dehydrogenase [NAD(+)], cytoplasmic (GPD1, P21695); 1-Acyl-sn-glycerol-3-phosphate acyltransferase epsilon (AGPAT5, Q9NUQ2); Phosphatidate cytidylyltransferase 2 (CDS2, O95674); CDP-diacylglycerol--glycerol-3-phosphate 3-phosphatidyltransferase, mitochondrial (PGS1, Q32NB8); Phosphatidylglycerophosphatase and protein-tyrosine phosphatase 1 (PTPMT1, Q8WUK0); Cardiolipin synthase (CRLS1, Q9UJA2); Glycerol-3-phosphate acyltransferase

Genes in the diagram
GPAM

Metabolites
Anteisotridecanoyl-CoA; CDP-DG(a-21:0/i-21:0); CDP-DG(i-12:0/a-13:0); Coenzyme A; Cytidine monophosphate; Cytidine triphosphate; Dihydroxyacetone phosphate; Glycerol 3-phosphate; Hydrogen Ion; Isododecanoyl-CoA; LysoPA(i-12:0/0:0); NAD; NADH; PA(i-12:0/a-13:0); PG(16:0/16:0); PGP(i-12:0/a-13:0); Phosphate; Pyrophosphate; Water

Summary
Cardiolipin (CL) is an important component of the inner mitochondrial membrane where it constitutes about 20% of the total lipid composition. It is essential for the optimal function of numerous enzymes that are involved in mitochondrial energy metabolism (Wikipedia). Cardiolipin biosynthesis occurs mainly in the mitochondria, but there also exists an alternative synthesis route for CDP-diacylglycerol that takes place in the endoplasmic reticulum. This second route may supplement this pathway. All membrane-localized enzymes are coloured dark green in the image. First, dihydroxyacetone phosphate (or glycerone phosphate) from glycolysis is used by the cytosolic enzyme glycerol-3-phosphate dehydrogenase [NAD(+)] to synthesize sn-glycerol 3-phosphate. Second, the mitochondrial outer membrane enzyme glycerol-3-phosphate acyltransferase esterifies an acyl-group to the sn-1 position of sn-glycerol 3-phosphate to form 1-acyl-sn-glycerol 3-phosphate (lysophosphatidic acid or LPA). Third, the enzyme 1-acyl-sn-glycerol-3-phosphate acyltransferase converts LPA into phosphatidic acid (PA or 1,2-diacyl-sn-glycerol 3-phosphate) by esterifying an acyl-group to the sn-2 position of the glycerol backbone. PA is then transferred to the inner mitochondrial membrane to continue cardiolipin synthesis. Fourth, magnesium-dependent phosphatidate cytidylyltransferase catalyzes the conversion of PA into CDP-diacylglycerol. Fifth, CDP-diacylglycerol--glycerol-3-phosphate 3-phosphatidyltransferase synthesizes phosphatidylglycerophosphate (PGP). Sixth, phosphatidylglycerophosphatase and protein-tyrosine phosphatase dephosphorylates PGP to form phosphatidylglycerol (PG). Last, cardiolipin synthase catalyzes the synthesis of cardiolipin by transferring a phosphatidyl group from a second CDP-diacylglycerol to PG. It requires a divalent metal cation cofactor.

References
PMID 16678169, PMID 21173190, PMID 22409430, PMID 16460752, PMID 24549054, PMID 7772607, PMID 14702039, PMID 17974005